AGORA 1.03 Rothia aeria F0474: Vitamin B12 metabolism
Organism: Rothia aeria F0474
9 reactions and 2 genes.

reaction | equation | compartment | EC | gene rule | PMID
CBIAT: Cobinamide adenyltransferase | ATP + Cobinamide + H+ <=> Adenosyl cobinamide + triphosphate(5-) | cytosol | 2.5.1.17 | unknown gene | -
ADOCBIK: Adenosyl cobinamide kinase | Adenosyl cobinamide + ATP => Adenosyl cobinamide phosphate + ADP + H+ | cytosol | 2.7.1.156 | unknown gene | -
ACBIPGT: Adenosyl cobinamide phosphate guanyltransferase | Adenosyl cobinamide phosphate + GTP + H+ => Adenosine-GDP-cobinamide + Diphosphate | cytosol | 2.7.7.62 | unknown gene | -
ADOCBLS: Adenosylcobalamin 5-phosphate synthase | Adenosine-GDP-cobinamide + N1-(alpha-D-ribosyl)-5,6-dimethylbenzimidazole => Adenosylcobalamin + GMP + H+ | cytosol | 2.7.8.26 | unknown gene | -
RZ5PP: alpha-ribazole 5-phosphate phosphatase | N1-(5-Phospho-alpha-D-ribosyl)-5,6-dimethylbenzimidazole + H2O => phosphate + N1-(alpha-D-ribosyl)-5,6-dimethylbenzimidazole | cytosol | 3.1.3.73 | unknown gene | -
UPP3MT3: S adenosyl L methionine uroporphyrinogen III C methyltransferase | S-Adenosyl-L-methionine + Uroporphyrinogen III <=> S-Adenosyl-L-homocysteine + H+ + Precorrin 1 | cytosol | - | g.24422.CDS.1329 or g.24422.CDS.2210 | -
P1CM: S adenosyl L methionine precorrin 1 C methyltransferase | S-Adenosyl-L-methionine + Precorrin 1 <=> S-Adenosyl-L-homocysteine + dihydrosirohydrochlorin | cytosol | - | g.24422.CDS.2210 or g.24422.CDS.1329 | -
SHCHD2: sirohydrochlorin dehydrogenase (NAD) | dihydrosirohydrochlorin + NAD+ => H+ + NADH + sirohydrochlorin | cytosol | 1.3.1.76 | unknown gene | -
SHCHF: sirohydrochlorin ferrochelatase | Fe2+ + sirohydrochlorin => 3 H+ + Siroheme | cytosol | 4.99.1.4 | unknown gene | -